A KEGG organism pathway
Organism: Vibrio mimicus (Prokaryotes > Bacteria > other Gammaproteobacteria > Vibrio) (part 2 of 2)
The steps and any description are KEGG's general ones. This genome's genes are matched to them by orthology.

## Reaction sequence 11
3. Quinolinate => Nicotinate D-ribonucleotide. Nicotinate D-ribonucleotide + Diphosphate + CO2 <=> Quinolinate + 5-Phospho-alpha-D-ribose 1-diphosphate (R03348, EC 2.4.2.19). Catalysed by nicotinate-nucleotide pyrophosphorylase (carboxylating): AL543_06905.
4. Nicotinate D-ribonucleotide => Deamino-NAD+. ATP + Nicotinate D-ribonucleotide <=> Diphosphate + Deamino-NAD+ (R03005, EC 2.7.7.18). Catalysed by nicotinate-nucleotide adenylyltransferase: AL543_02755.
5. Deamino-NAD+ => NAD+. ATP + Deamino-NAD+ + Ammonia <=> AMP + Diphosphate + NAD+ (R00189, EC 6.3.1.5). Catalysed by NAD+ synthase: nadE (AL543_02750).

## Reaction sequence 12
1. Pantothenate => D-4'-Phosphopantothenate. ATP + Pantothenate <=> ADP + D-4'-Phosphopantothenate (R03018, EC 2.7.1.33). Catalysed by type I pantothenate kinase: AL543_10645.
2. D-4'-Phosphopantothenate => (R)-4'-Phosphopantothenoyl-L-cysteine. CTP + D-4'-Phosphopantothenate + L-Cysteine <=> CMP + Diphosphate + (R)-4'-Phosphopantothenoyl-L-cysteine (R04231, EC 6.3.2.5). Catalysed by phosphopantothenoylcysteine decarboxylase / phosphopantothenate---cysteine ligase: coaBC (AL543_10175).
3. (R)-4'-Phosphopantothenoyl-L-cysteine => Pantetheine 4'-phosphate. (R)-4'-Phosphopantothenoyl-L-cysteine <=> Pantetheine 4'-phosphate + CO2 (R03269, EC 4.1.1.36). Catalysed by phosphopantothenoylcysteine decarboxylase / phosphopantothenate---cysteine ligase: coaBC.
4. Pantetheine 4'-phosphate => Dephospho-CoA. ATP + Pantetheine 4'-phosphate <=> Diphosphate + Dephospho-CoA (R03035, EC 2.7.7.3). Catalysed by pantetheine-phosphate adenylyltransferase: AL543_10210.
5. Dephospho-CoA => CoA. ATP + Dephospho-CoA <=> ADP + CoA (R00130, EC 2.7.1.24). Catalysed by dephospho-CoA kinase: AL543_06930.

## Reaction sequence 13
1. Pimeloyl-[acyl-carrier protein] => 8-Amino-7-oxononanoate. Pimeloyl-[acyl-carrier protein] + L-Alanine <=> 8-Amino-7-oxononanoate + Acyl-carrier protein + CO2 (R10124, EC 2.3.1.47). Catalysed by 8-amino-7-oxononanoate synthase: bioF (AL543_14870).
2. New starting compound: Pimeloyl-CoA => 8-Amino-7-oxononanoate. Pimeloyl-CoA + L-Alanine <=> 8-Amino-7-oxononanoate + CoA + CO2 (R03210, EC 2.3.1.47). Catalysed by 8-amino-7-oxononanoate synthase: bioF.
3. 8-Amino-7-oxononanoate => 7,8-Diaminononanoate. S-Adenosyl-L-methionine + 8-Amino-7-oxononanoate <=> S-Adenosyl-4-methylthio-2-oxobutanoate + 7,8-Diaminononanoate (R03231, EC 2.6.1.62). Catalysed by adenosylmethionine---8-amino-7-oxononanoate aminotransferase: AL543_14860.
4. 7,8-Diaminononanoate => Dethiobiotin. ATP + 7,8-Diaminononanoate + CO2 <=> ADP + Orthophosphate + Dethiobiotin (R03182, EC 6.3.3.3). Catalysed by dethiobiotin synthetase: bioD (AL543_14880).
5. Dethiobiotin => Biotin. Dethiobiotin + Sulfur donor + 2 S-Adenosyl-L-methionine + 2 e- + 2 H+ <=> Biotin + 2 L-Methionine + 2 5'-Deoxyadenosine (R01078, EC 2.8.1.6). Catalysed by biotin synthase: bioB (AL543_14865).

## Reaction sequence 14
1. GTP => (8S)-3',8-Cyclo-7,8-dihydroguanosine 5'-triphosphate. GTP + S-Adenosyl-L-methionine + Reduced acceptor <=> (8S)-3',8-Cyclo-7,8-dihydroguanosine 5'-triphosphate + 5'-Deoxyadenosine + L-Methionine + Acceptor (R09394, EC 4.1.99.22). Catalysed by GTP 3',8-cyclase: AL543_14240.
2. (8S)-3',8-Cyclo-7,8-dihydroguanosine 5'-triphosphate => Precursor Z. (8S)-3',8-Cyclo-7,8-dihydroguanosine 5'-triphosphate + H2O <=> Precursor Z + Diphosphate (R11372, EC 4.6.1.17). Catalysed by cyclic pyranopterin monophosphate synthase: moaC (AL543_14250).
3. Precursor Z => Molybdopterin. Precursor Z + 2 Thiocarboxy-[sulfur-carrier protein] <=> Molybdopterin + 2 Sulfur-carrier protein (R09395, EC 2.8.1.12). Catalysed by molybdopterin synthase catalytic subunit: AL543_14260.
4. Molybdopterin => Adenylated molybdopterin. ATP + Molybdopterin <=> Diphosphate + Adenylated molybdopterin (R09726, EC 2.7.7.75). Catalysed by molybdopterin adenylyltransferase: moaB (AL543_14245).
5. Adenylated molybdopterin => Molybdoenzyme molybdenum cofactor. Adenylated molybdopterin + Molybdate <=> Molybdoenzyme molybdenum cofactor + AMP + H2O (R09735, EC 2.10.1.1). Catalysed by molybdopterin molybdotransferase: AL543_04050, AL543_16920.

## Reaction sequence 15
1. IMP => N6-(1,2-Dicarboxyethyl)-AMP. GTP + IMP + L-Aspartate <=> GDP + Orthophosphate + N6-(1,2-Dicarboxyethyl)-AMP (R01135, EC 6.3.4.4). Catalysed by adenylosuccinate synthase: AL543_07875.
2. N6-(1,2-Dicarboxyethyl)-AMP => AMP. N6-(1,2-Dicarboxyethyl)-AMP <=> Fumarate + AMP (R01083, EC 4.3.2.2). Catalysed by adenylosuccinate lyase: AL543_14935.
3. AMP => ADP. ATP + AMP <=> 2 ADP (R00127, EC 2.7.4.3). Catalysed by adenylate kinase: AL543_14065.
4. ADP => ATP. ATP + NDP <=> ADP + Nucleoside triphosphate (R00331, EC 2.7.4.6). Catalysed by nucleoside-diphosphate kinase: AL543_12995.

## Reaction sequence 16
1. Tetrahydrofolate => 5,10-Methylenetetrahydrofolate. 5,10-Methylenetetrahydrofolate + Glycine + H2O <=> Tetrahydrofolate + L-Serine (R00945, EC 2.1.2.1). Catalysed by glycine hydroxymethyltransferase: glyA (AL543_05665), glyA (AL543_13850).
2. 5,10-Methylenetetrahydrofolate <=> 5,10-Methenyltetrahydrofolate. 5,10-Methylenetetrahydrofolate + NADP+ <=> 5,10-Methenyltetrahydrofolate + NADPH (R01220, EC 1.5.1.5). Catalysed by methylenetetrahydrofolate dehydrogenase (NADP+) / methenyltetrahydrofolate cyclohydrolase: AL543_19035.
3. 5,10-Methenyltetrahydrofolate <=> 10-Formyltetrahydrofolate. 5,10-Methenyltetrahydrofolate + H2O <=> 10-Formyltetrahydrofolate + H+ (R01655, EC 3.5.4.9). Catalysed by methylenetetrahydrofolate dehydrogenase (NADP+) / methenyltetrahydrofolate cyclohydrolase: AL543_19035.
4. 10-Formyltetrahydrofolate => Tetrahydrofolate. Tetrahydrofolate + Formate + ATP <=> ADP + Orthophosphate + 10-Formyltetrahydrofolate (R00943, EC 6.3.4.3). Catalysed by formate--tetrahydrofolate ligase: AL543_04065.

## Reaction sequence 17
1. Octanoyl-[acp] => [Lipoyl-carrier protein E2]-N6-octanoyl-L-lysine. Octanoyl-[acp] + Lipoyl-carrier protein E2 <=> [Lipoyl-carrier protein E2]-N6-octanoyl-L-lysine + Acyl-carrier protein (R12427, EC 2.3.1.181). Catalysed by lipoyl(octanoyl) transferase: AL543_13865.
2. [Lipoyl-carrier protein E2]-N6-octanoyl-L-lysine => Enzyme N6-(dihydrolipoyl)lysine. [Lipoyl-carrier protein E2]-N6-octanoyl-L-lysine + [Fe-S] cluster scaffold protein carrying a [4Fe-4S]2+ cluster + 2 S-Adenosyl-L-methionine + 2 Reduced [2Fe-2S] ferredoxin + 8 H+ <=> Enzyme N6-(dihydrolipoyl)lysine + [Fe-S] cluster scaffold protein + 2 Hydrogen sulfide + 4 Fe2+ + 2 L-Methionine + 2 5'-Deoxyadenosine + 2 Oxidized [2Fe-2S] ferredoxin (R12423, EC 2.8.1.8). Catalysed by lipoyl synthase: lipA (AL543_13860).
3. From the substrate of step 1: Octanoyl-[acp] => [Glycine cleavage system H]-N6-octanoyl-L-lysine. Octanoyl-[acp] + Glycine cleavage system H <=> [Glycine cleavage system H]-N6-octanoyl-L-lysine + Acyl-carrier protein (R12428, EC 2.3.1.181). Catalysed by lipoyl(octanoyl) transferase: AL543_13865.
4. [Glycine cleavage system H]-N6-octanoyl-L-lysine => Dihydrolipoylprotein. [Glycine cleavage system H]-N6-octanoyl-L-lysine + [Fe-S] cluster scaffold protein carrying a [4Fe-4S]2+ cluster + 2 S-Adenosyl-L-methionine + 2 Reduced [2Fe-2S] ferredoxin + 8 H+ <=> Dihydrolipoylprotein + [Fe-S] cluster scaffold protein + 2 Hydrogen sulfide + 4 Fe2+ + 2 L-Methionine + 2 5'-Deoxyadenosine + 2 Oxidized [2Fe-2S] ferredoxin (R12424, EC 2.8.1.8). Catalysed by lipoyl synthase: lipA.

## Reaction sequence 18
1. L-Glutamate => gamma-L-Glutamyl-L-cysteine. ATP + L-Glutamate + L-Cysteine <=> ADP + Orthophosphate + gamma-L-Glutamyl-L-cysteine (R00894, EC 6.3.2.2). Catalysed by glutamate---cysteine ligase: AL543_11920.
2. gamma-L-Glutamyl-L-cysteine => Glutathione. ATP + gamma-L-Glutamyl-L-cysteine + Glycine <=> ADP + Orthophosphate + Glutathione (R00497, EC 6.3.2.3). Catalysed by glutathione synthase: AL543_11580.

## Reaction sequence 19 (genes listed for only part of it)
1. Malonyl-[acyl-carrier protein] => Malonyl-[acp] methyl ester. S-Adenosyl-L-methionine + Malonyl-[acyl-carrier protein] <=> S-Adenosyl-L-homocysteine + Malonyl-[acp] methyl ester (R09543, EC 2.1.1.197). Catalysed by malonyl-CoA O-methyltransferase: bioC (AL543_14875).
2. Malonyl-[acp] methyl ester => 3-Ketoglutaryl-[acp] methyl ester. Malonyl-[acp] methyl ester + Malonyl-[acyl-carrier protein] <=> 3-Ketoglutaryl-[acp] methyl ester + CO2 + Acyl-carrier protein (R10115, EC 2.3.1.179, 2.3.1.41). Catalysed by 3-oxoacyl-[acyl-carrier-protein] synthase I: AL543_19845; 3-oxoacyl-[acyl-carrier-protein] synthase II: AL543_19370.
3. 3-Ketoglutaryl-[acp] methyl ester => 3-Hydroxyglutaryl-[acp] methyl ester. 3-Ketoglutaryl-[acp] methyl ester + NADPH + H+ <=> 3-Hydroxyglutaryl-[acp] methyl ester + NADP+ (R10116, EC 1.1.1.100). Catalysed by 3-oxoacyl-[acyl-carrier protein] reductase: fabG (AL543_19380).
4. 3-Hydroxyglutaryl-[acp] methyl ester => Enoylglutaryl-[acp] methyl ester. 3-Hydroxyglutaryl-[acp] methyl ester <=> Enoylglutaryl-[acp] methyl ester + H2O (R10117, EC 4.2.1.59). Catalysed by 3-hydroxyacyl-[acyl-carrier-protein] dehydratase: fabZ (AL543_06085).
5. Enoylglutaryl-[acp] methyl ester => Glutaryl-[acp] methyl ester. Reaction R10118. No gene is listed for this step.
6. Glutaryl-[acp] methyl ester => 3-Ketopimeloyl-[acp] methyl ester. Glutaryl-[acp] methyl ester + Malonyl-[acyl-carrier protein] <=> 3-Ketopimeloyl-[acp] methyl ester + CO2 + Acyl-carrier protein (R10119, EC 2.3.1.179, 2.3.1.41). Catalysed by 3-oxoacyl-[acyl-carrier-protein] synthase I: AL543_19845; 3-oxoacyl-[acyl-carrier-protein] synthase II: AL543_19370.
7. 3-Ketopimeloyl-[acp] methyl ester => 3-Hydroxypimeloyl-[acp] methyl ester. 3-Ketopimeloyl-[acp] methyl ester + NADPH + H+ <=> 3-Hydroxypimeloyl-[acp] methyl ester + NADP+ (R10120, EC 1.1.1.100). Catalysed by 3-oxoacyl-[acyl-carrier protein] reductase: fabG.
8. 3-Hydroxypimeloyl-[acp] methyl ester => Enoylpimeloyl-[acp] methyl ester. 3-Hydroxypimeloyl-[acp] methyl ester <=> Enoylpimeloyl-[acp] methyl ester + H2O (R10121, EC 4.2.1.59). Catalysed by 3-hydroxyacyl-[acyl-carrier-protein] dehydratase: fabZ.
9. Enoylpimeloyl-[acp] methyl ester => Pimeloyl-[acyl-carrier protein] methyl ester. Reaction R10122. No gene is listed for this step.
10. Pimeloyl-[acyl-carrier protein] methyl ester => Pimeloyl-[acyl-carrier protein]. Pimeloyl-[acyl-carrier protein] methyl ester + H2O <=> Pimeloyl-[acyl-carrier protein] + Methanol (R09725, EC 3.1.1.85). Catalysed by pimeloyl-[acyl-carrier protein] methyl ester esterase: bioH (AL543_08435).

## Reaction sequence 20 (genes listed for only part of it)
1. L-Glutamyl-tRNA(Glu) => (S)-4-Amino-5-oxopentanoate. Reaction R04109 (AL543_20160), as in step 2 of reaction sequence 1.
2. (S)-4-Amino-5-oxopentanoate => 5-Aminolevulinate. Reaction R02272 (hemL), as in step 3 of reaction sequence 1.
3. 5-Aminolevulinate => Porphobilinogen. Reaction R00036 (AL543_08995), as in step 4 of reaction sequence 1.
4. Porphobilinogen => Hydroxymethylbilane. Reaction R00084 (AL543_08930), as in step 5 of reaction sequence 1.
5. Hydroxymethylbilane => Uroporphyrinogen III. Reaction R03165 (AL543_08935), as in step 6 of reaction sequence 1.
6. Uroporphyrinogen III => Precorrin 2. 2 S-Adenosyl-L-methionine + Uroporphyrinogen III <=> 2 S-Adenosyl-L-homocysteine + Precorrin 2 (R03194, EC 2.1.1.107). Catalysed by uroporphyrin-III C-methyltransferase: cobA (AL543_07670); uroporphyrin-III C-methyltransferase: AL543_08940.
7. Precorrin 2 => Sirohydrochlorin. Precorrin 2 + NAD+ <=> Sirohydrochlorin + NADH + H+ (R03947, EC 1.3.1.76). Catalysed by precorrin-2 dehydrogenase: AL543_16165.
8. Sirohydrochlorin => Siroheme. Reaction R02864. No gene is listed for this step.

## Reaction sequence 21 (genes listed for only part of it)
1. GTP => 2,5-Diamino-6-(5-phospho-D-ribosylamino)pyrimidin-4(3H)-one. Reaction R00425 (AL543_15670, ribB), as in step 1 of reaction sequence 3.
2. 2,5-Diamino-6-(5-phospho-D-ribosylamino)pyrimidin-4(3H)-one => Dihydroneopterin phosphate. Reaction R11072. No gene is listed for this step.
3. Dihydroneopterin phosphate => 7,8-Dihydroneopterin. Reaction R04621. No gene is listed for this step.
4. 7,8-Dihydroneopterin => 6-(Hydroxymethyl)-7,8-dihydropterin. 7,8-Dihydroneopterin <=> Glycolaldehyde + 6-(Hydroxymethyl)-7,8-dihydropterin (R03504, EC 4.1.2.25). Catalysed by 7,8-dihydroneopterin aldolase/epimerase/oxygenase: folB (AL543_11735).
5. 6-(Hydroxymethyl)-7,8-dihydropterin => 6-Hydroxymethyl-7,8-dihydropterin diphosphate. ATP + 6-(Hydroxymethyl)-7,8-dihydropterin <=> AMP + 6-Hydroxymethyl-7,8-dihydropterin diphosphate (R03503, EC 2.7.6.3). Catalysed by 2-amino-4-hydroxy-6-hydroxymethyldihydropteridine diphosphokinase: folK (AL543_11740), folK (AL543_12090).
6. From the product of step 4: 6-(Hydroxymethyl)-7,8-dihydropterin => Dihydropteroate. 6-(Hydroxymethyl)-7,8-dihydropterin + 4-Aminobenzoate <=> Dihydropteroate + H2O (R03066, EC 2.5.1.15). Catalysed by dihydropteroate synthase: folP (AL543_12300).
7. From the product of step 5: 6-Hydroxymethyl-7,8-dihydropterin diphosphate => Dihydropteroate. 6-Hydroxymethyl-7,8-dihydropterin diphosphate + 4-Aminobenzoate <=> Diphosphate + Dihydropteroate (R03067, EC 2.5.1.15). Catalysed by dihydropteroate synthase: folP.
8. Dihydropteroate => Dihydrofolate. ATP + Dihydropteroate + L-Glutamate <=> ADP + Orthophosphate + Dihydrofolate (R02237, EC 6.3.2.12, 6.3.2.17). Catalysed by dihydrofolate synthase / folylpolyglutamate synthase: AL543_14130.
9. Dihydrofolate <=> Tetrahydrofolate. Tetrahydrofolate + NAD+ <=> Dihydrofolate + NADH + H+ (R00936, EC 1.5.1.3). Catalysed by dihydrofolate reductase: AL543_11395. Alternatively: Tetrahydrofolate + NADP+ <=> Dihydrofolate + NADPH + H+ (R00939, EC 1.5.1.3). Catalysed by dihydrofolate reductase: AL543_11395.

## Reaction sequence 22 (genes listed for only part of it)
1. L-Valine <=> 3-Methyl-2-oxobutanoic acid. L-Valine + 2-Oxoglutarate <=> 3-Methyl-2-oxobutanoic acid + L-Glutamate (R01214, EC 2.6.1.42). Catalysed by branched-chain amino acid aminotransferase: AL543_09665.
2. 3-Methyl-2-oxobutanoic acid => 2-Dehydropantoate. 5,10-Methylenetetrahydrofolate + 3-Methyl-2-oxobutanoic acid + H2O <=> Tetrahydrofolate + 2-Dehydropantoate (R01226, EC 2.1.2.11). Catalysed by 3-methyl-2-oxobutanoate hydroxymethyltransferase: panB (AL543_12085).
3. 2-Dehydropantoate => (R)-Pantoate. (R)-Pantoate + NADP+ <=> 2-Dehydropantoate + NADPH + H+ (R02472, EC 1.1.1.169). Catalysed by 2-dehydropantoate 2-reductase: AL543_06360.
4. New starting compound: L-Aspartate => beta-Alanine. Reaction R00489. No gene is listed for this step.
5. (R)-Pantoate + beta-Alanine => Pantothenate. ATP + (R)-Pantoate + beta-Alanine <=> AMP + Diphosphate + Pantothenate (R02473, EC 6.3.2.1). Catalysed by pantoate--beta-alanine ligase: AL543_12080.

## Further reactions
Coproporphyrin III => Fe-coproporphyrin III. Fe-coproporphyrin III + 2 H+ <=> Coproporphyrin III + Fe2+ (R11329, EC 4.99.1.9). Catalysed by protoporphyrin/coproporphyrin ferrochelatase: AL543_14070.
D-Fructose 6-phosphate => D-Mannose 6-phosphate. D-Mannose 6-phosphate <=> D-Fructose 6-phosphate (R00772, EC 5.3.1.8). Catalysed by mannose-6-phosphate isomerase: manA (AL543_18265).
D-Glucose 1-phosphate => UDP-glucose. UTP + D-Glucose 1-phosphate <=> Diphosphate + UDP-glucose (R00289, EC 2.7.7.9). Catalysed by UTP--glucose-1-phosphate uridylyltransferase: galU (AL543_11120).
UDP-glucose => UDP-glucuronate. UDP-glucose + H2O + 2 NAD+ <=> UDP-glucuronate + 2 NADH + 2 H+ (R00286, EC 1.1.1.22). Catalysed by UDPglucose 6-dehydrogenase: AL543_03140.
8-Amino-7-(carboxyamino)nonanoate => Dethiobiotin. 8-Amino-7-(carboxyamino)nonanoate + ATP <=> Dethiobiotin + ADP + Orthophosphate (R12934, EC 6.3.3.3). Catalysed by dethiobiotin synthetase: bioD.
Chorismate => 4-Amino-4-deoxychorismate. Chorismate + L-Glutamine <=> 4-Amino-4-deoxychorismate + L-Glutamate (R01716, EC 2.6.1.85). Catalysed by para-aminobenzoate synthetase component II: AL543_07955; para-aminobenzoate synthetase component I: pabB (AL543_15865).
4-Amino-4-deoxychorismate => 4-Aminobenzoate. 4-Amino-4-deoxychorismate <=> 4-Aminobenzoate + Pyruvate (R05553, EC 4.1.3.38). Catalysed by 4-amino-4-deoxychorismate lyase: AL543_19365.
Phylloquinone => Phylloquinol. Phylloquinone + NADH + H+ <=> Phylloquinol + NAD+ (R03816, EC 1.6.5.2). Catalysed by NAD(P)H dehydrogenase (quinone): AL543_00970, AL543_20105.
GTP => 7,8-Dihydroneopterin 3'-triphosphate. GTP + H2O <=> 7,8-Dihydroneopterin 3'-triphosphate + Formate (R00424, EC 3.5.4.16). Catalysed by GTP cyclohydrolase IA: AL543_04055.
7,8-Dihydroneopterin 3'-triphosphate => 6-Pyruvoyltetrahydropterin. 7,8-Dihydroneopterin 3'-triphosphate <=> 6-Pyruvoyltetrahydropterin + Triphosphate (R04286, EC 4.2.3.12). Catalysed by 6-pyruvoyltetrahydropterin/6-carboxytetrahydropterin synthase: queD (AL543_15845).
4-Methyl-5-(2-phosphooxyethyl)thiazole + 4-Amino-5-hydroxymethyl-2-methylpyrimidine diphosphate => Thiamin monophosphate. 4-Amino-5-hydroxymethyl-2-methylpyrimidine diphosphate + 4-Methyl-5-(2-phosphooxyethyl)thiazole <=> Diphosphate + Thiamin monophosphate (R03223, EC 2.5.1.3). Catalysed by thiamine-phosphate pyrophosphorylase: AL543_09265.
Menaquinone => Menaquinol. Menaquinone + H+ + NADH <=> Menaquinol + NAD+ (R02964, EC 1.6.5.2). Catalysed by NAD(P)H dehydrogenase (quinone): AL543_00970, AL543_20105.
NAD+ => NADP+. ATP + NAD+ <=> ADP + NADP+ (R00104, EC 2.7.1.23). Catalysed by NAD+ kinase: AL543_13410.
Dihydrofolate <=> Folate. Dihydrofolate + NAD+ <=> Folate + NADH + H+ (R02235, EC 1.5.1.3). Catalysed by dihydrofolate reductase: AL543_11395.
Folate => Tetrahydrofolate. Tetrahydrofolate + 2 NAD+ <=> Folate + 2 NADH + 2 H+ (R00937, EC 1.5.1.3). Catalysed by dihydrofolate reductase: AL543_11395.
Tetrahydrofolate <=> THF-L-glutamate. ATP + Tetrahydrofolate + L-Glutamate <=> ADP + Orthophosphate + THF-L-glutamate (R00942, EC 6.3.2.17). Catalysed by dihydrofolate synthase / folylpolyglutamate synthase: AL543_14130.
Folate => Tetrahydrofolate. Tetrahydrofolate + 2 NADP+ <=> Folate + 2 NADPH + 2 H+ (R00940, EC 1.5.1.3). Catalysed by dihydrofolate reductase: AL543_11395.
Dihydrofolate <=> Folate. Dihydrofolate + NADP+ <=> Folate + NADPH + H+ (R02236, EC 1.5.1.3). Catalysed by dihydrofolate reductase: AL543_11395.
4-Amino-5-hydroxymethyl-2-methylpyrimidine => 4-Amino-2-methyl-5-(phosphooxymethyl)pyrimidine. ATP + 4-Amino-5-hydroxymethyl-2-methylpyrimidine <=> ADP + 4-Amino-2-methyl-5-(phosphooxymethyl)pyrimidine (R03471, EC 2.7.1.49). Catalysed by hydroxymethylpyrimidine/phosphomethylpyrimidine kinase: thiD.
Enzyme N6-(dihydrolipoyl)lysine <=> Enzyme N6-(lipoyl)lysine. Enzyme N6-(dihydrolipoyl)lysine + NAD+ <=> Enzyme N6-(lipoyl)lysine + NADH + H+ (R07618, EC 1.8.1.4). Catalysed by dihydrolipoyl dehydrogenase: lpdA (AL543_06850), AL543_08050.
Pyridoxal <=> Pyridoxal phosphate. ATP + Pyridoxal <=> ADP + Pyridoxal phosphate (R00174, EC 2.7.1.35). Catalysed by pyridoxine kinase: AL543_07045.
L-Methionine => S-Adenosyl-L-methionine. Orthophosphate + Diphosphate + S-Adenosyl-L-methionine <=> ATP + L-Methionine + H2O (R00177, EC 2.5.1.6). Catalysed by S-adenosylmethionine synthetase: metK (AL543_11600).
Nicotinamide => Nicotinate. Nicotinamide + H2O <=> Nicotinate + Ammonia (R01268, EC 3.5.1.19). Catalysed by nicotinamidase/pyrazinamidase: AL543_03500.
Nicotinate => Nicotinate D-ribonucleotide. Nicotinate D-ribonucleotide + Diphosphate + ADP + Orthophosphate <=> Nicotinate + 5-Phospho-alpha-D-ribose 1-diphosphate + ATP + H2O + H+ (R01724, EC 6.3.4.21). Catalysed by nicotinate phosphoribosyltransferase: pncB (AL543_02025).
Cob(I)alamin => Cobamide coenzyme. ATP + Cob(I)alamin <=> Triphosphate + Cobamide coenzyme (R01492, EC 2.5.1.17). Catalysed by cob(I)alamin adenosyltransferase: cobO.
Pyridoxine <=> Pyridoxine phosphate. ATP + Pyridoxine <=> ADP + Pyridoxine phosphate (R01909, EC 2.7.1.35). Catalysed by pyridoxine kinase: AL543_07045.
3-(4-Hydroxyphenyl)pyruvate => Homogentisate. 3-(4-Hydroxyphenyl)pyruvate + Oxygen <=> Homogentisate + CO2 (R02521, EC 1.13.11.27). Catalysed by 4-hydroxyphenylpyruvate dioxygenase: hppD (AL543_16075).
L-Cysteine => [Enzyme]-S-sulfanylcysteine. [Enzyme]-cysteine + L-Cysteine <=> [Enzyme]-S-sulfanylcysteine + L-Alanine (R07460, EC 2.8.1.7). Catalysed by cysteine desulfurase: AL543_12955.
7,8-Dihydrobiopterin => Tetrahydrobiopterin. Tetrahydrobiopterin + NADP+ <=> 7,8-Dihydrobiopterin + NADPH + H+ (R11765, EC 1.5.1.3). Catalysed by dihydrofolate reductase: AL543_11395.
THF-polyglutamate <=> THF-polyglutamate. ATP + THF-polyglutamate(n) + L-Glutamate <=> ADP + Orthophosphate + THF-polyglutamate(n+1) (R04241, EC 6.3.2.17). Catalysed by dihydrofolate synthase / folylpolyglutamate synthase: AL543_14130.

## Other genes on the map
AL543_12395: SCP2 domain-containing protein [K24843]

Name of this pathway: Biosynthesis of cofactors - Vibrio mimicus
KEGG pathway vmi01240

## Modules complete in this genome
Riboflavin biosynthesis, plants and bacteria, GTP => riboflavin/FMN/FAD (M00125)
Thiamine biosynthesis, prokaryotes, AIR (+ DXP/tyrosine) => TMP/TPP (M00127)
Adenine ribonucleotide biosynthesis, IMP => ADP,ATP (M00049)
De novo pyrimidine biosynthesis, glutamine (+ PRPP) => UMP (M00051)
Pyrimidine ribonucleotide biosynthesis, UMP => UDP/UTP,CDP/CTP (M00052)
C1-unit interconversion, prokaryotes (M00140)
NAD biosynthesis, aspartate => quinolinate => NAD (M00115)
Menaquinone biosynthesis, chorismate (+ polyprenyl-PP) => menaquinol (M00116)
Ubiquinone biosynthesis, prokaryotes, chorismate (+ polyprenyl-PP) => ubiquinol (M00117)
Glutathione biosynthesis, glutamate => glutathione (M00118)
Coenzyme A biosynthesis, pantothenate => CoA (M00120)
Heme biosynthesis, plants and bacteria, glutamate => heme (M00121)
Cobalamin biosynthesis, cobyrinate a,c-diamide => cobalamin (M00122)
Biotin biosynthesis, pimeloyl-ACP/CoA => biotin (M00123)
Pyridoxal phosphate biosynthesis, erythrose-4P => pyridoxal-P (M00124)
Lipoic acid biosynthesis, plants and bacteria, octanoyl-ACP => dihydrolipoyl-E2/H (M00881)
Molybdenum cofactor biosynthesis, GTP => molybdenum cofactor (M00880)
Ubiquinone biosynthesis, O2-independent, prokaryotes, chorismate (+ polyprenyl-PP) => ubiquinol (M00989)
